One subsystem of iSF_1195 (pascalaldo/bigg_models_data), a genome-scale metabolic model of an organism or community that the file does not name: 9 reactions and 12 genes.
The model file names no subsystems; reactions are grouped by the subsystem or pathway that their identifiers have in BiGG, VMH, KEGG or MetaCyc, so a group may be only a fragment of its pathway.

reaction | equation | compartment | EC | gene rule | PMID
alanine racemase | L-Alanine ⇌ D-Alanine | cytosol | 5.1.1.1 | SF1179 or SF4152 | -
D-Amino acid dehydrogenase | D-Alanine + Flavin adenine dinucleotide oxidized + H2O → Flavin adenine dinucleotide reduced + Ammonium + Pyruvate | cytosol | 1.4.99.1 | SF1178 | -
L-alanine transaminase | 2-Oxoglutarate + L-Alanine ⇌ L-Glutamate + Pyruvate | cytosol | 2.6.1.2 | SF2366 or SF2445 | -
aspartate transaminase | 2-Oxoglutarate + L-Aspartate ⇌ L-Glutamate + Oxaloacetate | cytosol | 2.6.1.1 | SF0925 | -
L-asparaginase | L-Asparagine + H2O → L-Aspartate + Ammonium | periplasm | 3.5.1.1, 3.5.1.38, 3.5.5.4 | SF2954 | -
L-asparaginase | L-Asparagine + H2O → L-Aspartate + Ammonium | cytosol | 3.5.1.1, 3.5.1.38, 3.5.5.4 | SF1456 or SF0778 | -
asparagine synthase (glutamine-hydrolysing) | L-Aspartate + ATP + L-Glutamine + H2O → AMP + L-Asparagine + L-Glutamate + H+ + Diphosphate | cytosol | 6.3.5.4 | SF0619 | -
asparagine synthetase | L-Aspartate + ATP + Ammonium → AMP + L-Asparagine + H+ + Diphosphate | cytosol | 6.3.1.1, 6.3.5.4 | SF3824 | -
L-aspartase | L-Aspartate → Fumarate + Ammonium | cytosol | 4.3.1.1 | SF4293 | -

Subsystem: Alanine and Aspartate Metabolism